Nucleotide metabolism - Chroicocephalus ridibundus (black-headed gull)
KEGG pathway crid01232
Organism: Chroicocephalus ridibundus (black-headed gull) (Eukaryotes > Animals > Birds > other Neoaves)
Projected from a reference pathway through KEGG orthologs, so not all of it need apply to this organism.
Only part of this genome's gene assignments is listed here.
Class: Pathway map

## Deoxyribonucleotide biosynthesis, ADP/GDP/CDP/UDP => dATP/dGTP/dCTP/dUTP (module M00053, complete in this genome)
1) ADP => dADP. dADP + Thioredoxin disulfide + H2O <=> Thioredoxin + ADP (R02017, EC 1.17.4.1). Catalysed by ribonucleoside-diphosphate reductase subunit M1: RRM1 (134512794); ribonucleoside-diphosphate reductase subunit M2: RRM2B (134512173), RRM2 (134513960).
2) dADP <=> dATP. ATP + dADP <=> ADP + dATP (R01137, EC 2.7.4.6). Catalysed by nucleoside-diphosphate kinase: NME6 (134510475).
3) New starting compound: GDP => dGDP. dGDP + Thioredoxin disulfide + H2O <=> GDP + Thioredoxin (R02019, EC 1.17.4.1). Catalysed by ribonucleoside-diphosphate reductase subunit M1: RRM1; ribonucleoside-diphosphate reductase subunit M2: RRM2B, RRM2.
4) dGDP <=> dGTP. ATP + dGDP <=> ADP + dGTP (R01857, EC 2.7.4.6). Catalysed by nucleoside-diphosphate kinase: NME6.
5) New starting compound: CDP => dCDP. dCDP + Thioredoxin disulfide + H2O <=> Thioredoxin + CDP (R02024, EC 1.17.4.1). Catalysed by ribonucleoside-diphosphate reductase subunit M1: RRM1; ribonucleoside-diphosphate reductase subunit M2: RRM2B, RRM2.
6) dCDP <=> dCTP. ATP + dCDP <=> ADP + dCTP (R02326, EC 2.7.4.6). Catalysed by nucleoside-diphosphate kinase: NME6.
7) New starting compound: UDP <=> dUDP. dUDP + Thioredoxin disulfide + H2O <=> Thioredoxin + UDP (R02018, EC 1.17.4.1). Catalysed by ribonucleoside-diphosphate reductase subunit M1: RRM1; ribonucleoside-diphosphate reductase subunit M2: RRM2B, RRM2.
8) dUDP <=> dUTP. ATP + dUDP <=> ADP + dUTP (R02331, EC 2.7.4.6). Catalysed by nucleoside-diphosphate kinase: NME6.

## Adenine ribonucleotide degradation, AMP => Urate (module M00958, complete in this genome)
1) AMP => IMP. AMP + H2O <=> IMP + Ammonia (R00181, EC 3.5.4.6). Catalysed by AMP deaminase: AMPD3 (134515630), AMPD1 (134525681).
2) IMP => Inosine. IMP + H2O <=> Inosine + Orthophosphate (R01126, EC 3.1.3.5). Catalysed by 5'-nucleotidase: NT5C1B (134513582), 134515324, NT5C2 (134518035), NT5M (134519857), NT5C (134523537), NT5C1A (134525144), 134526601; 5'-nucleotidase: NT5E (134513410).
3) From the substrate of step 1: AMP => Adenosine. AMP + H2O <=> Adenosine + Orthophosphate (R00183, EC 3.1.3.5). Catalysed by 5'-nucleotidase: NT5C1B, 134515324, NT5C2, NT5M, NT5C, NT5C1A, 134526601; 5'-nucleotidase: NT5E.
4) Adenosine => Inosine. Adenosine + H2O <=> Inosine + Ammonia (R01560, EC 3.5.4.4). Catalysed by adenosine deaminase: ADA (134522351); purine-nucleoside/S-methyl-5'-thioadenosine phosphorylase / adenosine deaminase: LACC1 (134519060); adenosine deaminase CECR1: ADA2 (134526985).
5) Inosine <=> Hypoxanthine. Inosine + Orthophosphate <=> Hypoxanthine + alpha-D-Ribose 1-phosphate (R01863, EC 2.4.2.1). Catalysed by purine-nucleoside phosphorylase: PNP (134514898); purine-nucleoside/S-methyl-5'-thioadenosine phosphorylase / adenosine deaminase: LACC1.
6) Hypoxanthine => Xanthine. Hypoxanthine + NAD+ + H2O <=> Xanthine + NADH + H+ (R01768, EC 1.17.1.4). Catalysed by xanthine dehydrogenase/oxidase: XDH (134512633). Alternatively: Hypoxanthine + Oxygen + H2O <=> Xanthine + Hydrogen peroxide (R01769, EC 1.17.3.2). Catalysed by xanthine dehydrogenase/oxidase: XDH.
7) Xanthine => Urate. Xanthine + NAD+ + H2O <=> Urate + NADH + H+ (R02103, EC 1.17.1.4). Catalysed by xanthine dehydrogenase/oxidase: XDH. Alternatively: Xanthine + H2O + Oxygen <=> Urate + Hydrogen peroxide (R02107, EC 1.17.3.2). Catalysed by xanthine dehydrogenase/oxidase: XDH.

## Pyrimidine deoxyribonucleotide biosynthesis, UDP => dTTP (module M00938, complete in this genome)
1) UDP <=> dUDP. Reaction R02018 (RRM1, RRM2B, RRM2), as in step 7 of module M00053.
2) dUDP <=> dUTP. Reaction R02331 (NME6), as in step 8 of module M00053.
3) dUTP => dUMP. dUTP + H2O <=> dUMP + Diphosphate (R02100, EC 3.6.1.23). Catalysed by dUTP diphosphatase: DUT (134521043).
4) dUMP => dTMP. dUMP + 5,10-Methylenetetrahydrofolate <=> Dihydrofolate + dTMP (R02101, EC 2.1.1.45). Catalysed by thymidylate synthase: TYMS (134511911).
5) dTMP => dTDP. ATP + dTMP <=> ADP + dTDP (R02094, EC 2.7.4.9). Catalysed by dTMP kinase: DTYMK (134517064).
6) dTDP <=> dTTP. ATP + dTDP <=> ADP + dTTP (R02093, EC 2.7.4.6). Catalysed by nucleoside-diphosphate kinase: NME6.

## Adenine ribonucleotide biosynthesis, IMP => ADP,ATP (module M00049, complete in this genome)
1) IMP => N6-(1,2-Dicarboxyethyl)-AMP. GTP + IMP + L-Aspartate <=> GDP + Orthophosphate + N6-(1,2-Dicarboxyethyl)-AMP (R01135, EC 6.3.4.4). Catalysed by adenylosuccinate synthase: ADSS2 (134512978), ADSS1 (134514925).
2) N6-(1,2-Dicarboxyethyl)-AMP => AMP. N6-(1,2-Dicarboxyethyl)-AMP <=> Fumarate + AMP (R01083, EC 4.3.2.2). Catalysed by adenylosuccinate lyase: ADSL (134509863).
3) AMP <=> ADP. ATP + AMP <=> 2 ADP (R00127, EC 2.7.4.3). Catalysed by adenylate kinase: AK7 (134514687), AK5 (134519171), AK4 (134519806), AK8 (134523864), AK1 (134523891), AK2 (134525297); adenylate kinase: AK6 (134508890). Alternatively: Nucleoside triphosphate + AMP <=> NDP + ADP (R00333, EC 2.7.4.10). Catalysed by nucleoside-triphosphate--adenylate kinase: AK3 (134508224).
4) ADP <=> ATP. ATP + NDP <=> ADP + Nucleoside triphosphate (R00331, EC 2.7.4.6). Catalysed by nucleoside-diphosphate kinase: NME6.

## Guanine ribonucleotide biosynthesis, IMP => GDP,GTP (module M00050, complete in this genome)
1) IMP => Xanthosine 5'-phosphate. IMP + NAD+ + H2O <=> Xanthosine 5'-phosphate + NADH + H+ (R01130, EC 1.1.1.205). Catalysed by IMP dehydrogenase: IMPDH2 (134521502).
2) Xanthosine 5'-phosphate => GMP. ATP + Xanthosine 5'-phosphate + Ammonia <=> AMP + Diphosphate + GMP (R01230, EC 6.3.5.2). Catalysed by GMP synthase (glutamine-hydrolysing): GMPS (134517326). Alternatively: ATP + Xanthosine 5'-phosphate + L-Glutamine + H2O <=> AMP + Diphosphate + GMP + L-Glutamate (R01231, EC 6.3.5.2). Catalysed by GMP synthase (glutamine-hydrolysing): GMPS.
3) GMP <=> GDP. ATP + GMP <=> ADP + GDP (R00332, EC 2.7.4.8). Catalysed by guanylate kinase: GUK1 (134510990).
4) GDP <=> GTP. ATP + GDP <=> ADP + GTP (R00330, EC 2.7.4.6). Catalysed by nucleoside-diphosphate kinase: NME6.

## Pyrimidine ribonucleotide biosynthesis, UMP => UDP/UTP,CDP/CTP (module M00052, complete in this genome)
1) UMP <=> UDP. ATP + UMP <=> ADP + UDP (R00158, EC 2.7.4.14). Catalysed by UMP-CMP kinase: CMPK1 (134519853).
2) UDP <=> UTP. ATP + UDP <=> ADP + UTP (R00156, EC 2.7.4.6). Catalysed by nucleoside-diphosphate kinase: NME6.
3) UTP => CTP. ATP + UTP + Ammonia <=> ADP + Orthophosphate + CTP (R00571, EC 6.3.4.2). Catalysed by CTP synthase: CTPS2 (134518929), CTPS1 (134525234). Alternatively: ATP + UTP + L-Glutamine + H2O <=> ADP + Orthophosphate + CTP + L-Glutamate (R00573, EC 6.3.4.2). Catalysed by CTP synthase: CTPS2, CTPS1.
4) CTP <=> CDP. ATP + CDP <=> ADP + CTP (R00570, EC 2.7.4.6). Catalysed by nucleoside-diphosphate kinase: NME6.

## Guanine ribonucleotide degradation, GMP => Urate (module M00959, complete in this genome)
1) GMP => Guanosine. GMP + H2O <=> Guanosine + Orthophosphate (R01227, EC 3.1.3.5). Catalysed by 5'-nucleotidase: NT5C1B, 134515324, NT5C2, NT5M, NT5C, NT5C1A, 134526601; 5'-nucleotidase: NT5E.
2) Guanosine <=> Guanine. Guanosine + Orthophosphate <=> Guanine + alpha-D-Ribose 1-phosphate (R02147, EC 2.4.2.1). Catalysed by purine-nucleoside phosphorylase: PNP; purine-nucleoside/S-methyl-5'-thioadenosine phosphorylase / adenosine deaminase: LACC1.
3) Guanine => Xanthine. Guanine + H2O <=> Xanthine + Ammonia (R01676, EC 3.5.4.3). Catalysed by guanine deaminase: GDA (134508417).
4) Xanthine => Urate. Reaction R02103 (XDH), as in step 7 of module M00958. Alternatively: Reaction R02107 (XDH), as in step 7 of module M00958.

## Further reactions
  ADP => AMP. ADP + H2O <=> AMP + Orthophosphate (R00122, EC 3.6.1.5). Catalysed by apyrase: ENTPD3 (134511399), ENTPD1 (134517409), ENTPD8 (134523607), 134523761, 134523764.
  Adenine <=> AMP. AMP + Diphosphate <=> Adenine + 5-Phospho-alpha-D-ribose 1-diphosphate (R00190, EC 2.4.2.7). Catalysed by adenine phosphoribosyltransferase: APRT (134515642).
  Hypoxanthine => IMP. IMP + Diphosphate <=> Hypoxanthine + 5-Phospho-alpha-D-ribose 1-diphosphate (R01132, EC 2.4.2.8). Catalysed by hypoxanthine phosphoribosyltransferase: 134515554, HPRT1 (134521053).
  GDP => GMP. GDP + H2O <=> GMP + Orthophosphate (R00328, EC 3.6.1.5, 3.6.1.6). Catalysed by apyrase: ENTPD3, ENTPD1, ENTPD8, 134523761, 134523764; ectonucleoside triphosphate diphosphohydrolase 5/6: ENTPD6 (134512563), ENTPD5 (134515577); soluble calcium-activated nucleotidase 1: CANT1 (134523184); ectonucleoside triphosphate diphosphohydrolase 4: ENTPD4 (134526713).
  GMP => IMP. IMP + Ammonia + NADP+ <=> GMP + NADPH + H+ (R01134, EC 1.7.1.7). Catalysed by GMP reductase: GMPR (134511615).
  Deoxyguanosine => dGMP. ATP + Deoxyguanosine <=> ADP + dGMP (R01967, EC 2.7.1.113). Catalysed by deoxycitidine/deoxyadenosine/deoxyguanosine kinase: DCK (134516079), 134522035; deoxyguanosine kinase: DGUOK (134526694).
  dGMP => Deoxyguanosine. dGMP + H2O <=> Deoxyguanosine + Orthophosphate (R01968, EC 3.1.3.5, 3.1.3.89). Catalysed by 5'-nucleotidase: NT5C1B, 134515324, NT5C2, NT5M, NT5C, NT5C1A, 134526601; 5'-deoxynucleotidase: HDDC2 (134513255); 5'-nucleotidase: NT5E.
  Deoxyguanosine <=> Guanine. Deoxyguanosine + Orthophosphate <=> Guanine + 2-Deoxy-D-ribose 1-phosphate (R01969, EC 2.4.2.1). Catalysed by purine-nucleoside phosphorylase: PNP.
  Guanine => GMP. GMP + Diphosphate <=> Guanine + 5-Phospho-alpha-D-ribose 1-diphosphate (R01229, EC 2.4.2.8). Catalysed by hypoxanthine phosphoribosyltransferase: 134515554, HPRT1.
  dGMP <=> dGDP. ATP + dGMP <=> ADP + dGDP (R02090, EC 2.7.4.8). Catalysed by guanylate kinase: GUK1.
  CDP => CMP. CDP + H2O <=> CMP + Orthophosphate (R00514, EC 3.6.1.5). Catalysed by apyrase: ENTPD3, ENTPD1, ENTPD8, 134523761, 134523764.
  UMP => Uridine. UMP + H2O <=> Uridine + Orthophosphate (R00963, EC 3.1.3.5). Catalysed by 5'-nucleotidase: NT5C1B, 134515324, NT5C2, NT5M, NT5C, NT5C1A, 134526601; 5'-nucleotidase: NT5E.
  Uridine => UMP. ATP + Uridine <=> ADP + UMP (R00964, EC 2.7.1.48). Catalysed by uridine kinase: 134513726, UCK2 (134519374), UCKL1 (134522471), UCK1 (134523646).
  Uridine => UMP. GTP + Uridine <=> GDP + UMP (R00968, EC 2.7.1.48). Catalysed by uridine kinase: 134513726, UCK2, UCKL1, UCK1.
  Uridine <=> Uracil. Uridine + Orthophosphate <=> Uracil + alpha-D-Ribose 1-phosphate (R01876, EC 2.4.2.3). Catalysed by uridine phosphorylase: UPP1 (134511754), UPP2 (134518980).
  CMP => Cytidine. CMP + H2O <=> Cytidine + Orthophosphate (R00511, EC 3.1.3.5). Catalysed by 5'-nucleotidase: NT5C1B, 134515324, NT5C2, NT5M, NT5C, NT5C1A, 134526601; 5'-nucleotidase: NT5E.
  Cytidine => CMP. ATP + Cytidine <=> ADP + CMP (R00513, EC 2.7.1.48). Catalysed by uridine kinase: 134513726, UCK2, UCKL1, UCK1.
  CMP <=> CDP. ATP + CMP <=> ADP + CDP (R00512, EC 2.7.4.14). Catalysed by UMP-CMP kinase: CMPK1.
  Cytidine => CMP. GTP + Cytidine <=> GDP + CMP (R00517, EC 2.7.1.48). Catalysed by uridine kinase: 134513726, UCK2, UCKL1, UCK1.
  Cytidine => Uridine. Cytidine + H2O <=> Uridine + Ammonia (R01878, EC 3.5.4.5). Catalysed by cytidine deaminase: CDA (134524201).
  dCMP => dUMP. dCMP + H2O <=> dUMP + Ammonia (R01663, EC 3.5.4.12). Catalysed by dCMP deaminase: DCTD (134516578).
  dUMP => dUDP. ATP + dUMP <=> ADP + dUDP (R02098, EC 2.7.4.9). Catalysed by dTMP kinase: DTYMK.
  dUMP => Deoxyuridine. dUMP + H2O <=> Deoxyuridine + Orthophosphate (R02102, EC 3.1.3.5, 3.1.3.89). Catalysed by 5'-nucleotidase: NT5C1B, 134515324, NT5C2, NT5M, NT5C, NT5C1A, 134526601; 5'-deoxynucleotidase: HDDC2; 5'-nucleotidase: NT5E.
  Deoxyuridine => dUMP. ATP + Deoxyuridine <=> ADP + dUMP (R02099, EC 2.7.1.21). Catalysed by thymidine kinase: TK2 (134515544), TK1 (134523191).
  dCMP => Deoxycytidine. dCMP + H2O <=> Deoxycytidine + Orthophosphate (R01664, EC 3.1.3.5, 3.1.3.89). Catalysed by 5'-nucleotidase: NT5C1B, 134515324, NT5C2, NT5M, NT5C, NT5C1A, 134526601; 5'-deoxynucleotidase: HDDC2; 5'-nucleotidase: NT5E.
  Deoxycytidine => dCMP. ATP + Deoxycytidine <=> ADP + dCMP (R01666, EC 2.7.1.74). Catalysed by deoxycitidine/deoxyadenosine/deoxyguanosine kinase: DCK, 134522035.
  dCMP <=> dCDP. ATP + dCMP <=> ADP + dCDP (R01665, EC 2.7.4.14). Catalysed by UMP-CMP kinase: CMPK1.
  Deoxycytidine => Deoxyuridine. Deoxycytidine + H2O <=> Deoxyuridine + Ammonia (R02485, EC 3.5.4.5). Catalysed by cytidine deaminase: CDA.
  dTMP => Thymidine. dTMP + H2O <=> Thymidine + Orthophosphate (R01569, EC 3.1.3.5, 3.1.3.89). Catalysed by 5'-nucleotidase: NT5C1B, 134515324, NT5C2, NT5M, NT5C, NT5C1A, 134526601; 5'-deoxynucleotidase: HDDC2; 5'-nucleotidase: NT5E.
  Thymidine => dTMP. ATP + Thymidine <=> ADP + dTMP (R01567, EC 2.7.1.21). Catalysed by thymidine kinase: TK2, TK1.
  Thymidine <=> Thymine. Thymidine + Orthophosphate <=> Thymine + 2-Deoxy-D-ribose 1-phosphate (R01570, EC 2.4.2.4). Catalysed by thymidine phosphorylase: TYMP (134510464).
  dTDP => dTMP. dTDP + H2O <=> dTMP + Orthophosphate (R02092, EC 3.6.1.5). Catalysed by apyrase: ENTPD3, ENTPD1, ENTPD8, 134523761, 134523764.
  dTTP => dTDP. dTTP + H2O <=> dTDP + Orthophosphate (R02095, EC 3.6.1.5). Catalysed by apyrase: ENTPD3, ENTPD1, ENTPD8, 134523761, 134523764.
  dTTP => dTMP. dTTP + H2O <=> dTMP + Diphosphate (R11323, EC 3.6.1.9, 3.6.1.-). Catalysed by ectonucleotide pyrophosphatase/phosphodiesterase family member 1/3: ENPP1 (134513231), ENPP3 (134513233); putative bifunctional nucleoside triphosphate pyrophosphatase / methyltransferase: ASMTL (134518226).
  Adenosine <=> AMP. ATP + Adenosine <=> ADP + AMP (R00185, EC 2.7.1.20). Catalysed by adenosine kinase: ADK (134516838).
  Adenosine <=> Adenine. Adenosine + Orthophosphate <=> Adenine + alpha-D-Ribose 1-phosphate (R01561, EC 2.4.2.1). Catalysed by purine-nucleoside phosphorylase: PNP; purine-nucleoside/S-methyl-5'-thioadenosine phosphorylase / adenosine deaminase: LACC1.
  Xanthine => Xanthosine 5'-phosphate. Xanthosine 5'-phosphate + Diphosphate <=> Xanthine + 5-Phospho-alpha-D-ribose 1-diphosphate (R02142, EC 2.4.2.8). Catalysed by hypoxanthine phosphoribosyltransferase: 134515554, HPRT1.
  Xanthosine 5'-phosphate => Xanthosine. Xanthosine 5'-phosphate + H2O <=> Xanthosine + Orthophosphate (R02719, EC 3.1.3.5). Catalysed by 5'-nucleotidase: NT5C1B, 134515324, NT5C2, NT5M, NT5C, NT5C1A, 134526601; 5'-nucleotidase: NT5E.
  Xanthosine <=> Xanthine. Xanthosine + Orthophosphate <=> Xanthine + alpha-D-Ribose 1-phosphate (R02297, EC 2.4.2.1). Catalysed by purine-nucleoside phosphorylase: PNP.
  ATP => ADP. ATP + H2O <=> ADP + Orthophosphate (R00086, EC 3.6.1.15, 3.6.1.5, 3.6.1.-). Catalysed by adenosinetriphosphatase: ENTPD2 (134523767); apyrase: ENTPD3, ENTPD1, ENTPD8, 134523761, 134523764; nucleoside-triphosphatase: NTPCR (134513023).
  ATP => AMP. ATP + H2O <=> AMP + Diphosphate (R00087, EC 3.6.1.9). Catalysed by ectonucleotide pyrophosphatase/phosphodiesterase family member 1/3: ENPP1, ENPP3.
  GTP => GDP. GTP + H2O <=> GDP + Orthophosphate (R00335, EC 3.6.1.5). Catalysed by apyrase: ENTPD3, ENTPD1, ENTPD8, 134523761, 134523764.
  GTP => GMP. GTP + H2O <=> GMP + Diphosphate (R00426, EC 3.6.1.9). Catalysed by ectonucleotide pyrophosphatase/phosphodiesterase family member 1/3: ENPP1, ENPP3.
  UTP => UDP. UTP + H2O <=> UDP + Orthophosphate (R00159, EC 3.6.1.5). Catalysed by apyrase: ENTPD3, ENTPD1, ENTPD8, 134523761, 134523764.
  UTP => UMP. UTP + H2O <=> UMP + Diphosphate (R00662, EC 3.6.1.9, 3.6.1.-). Catalysed by ectonucleotide pyrophosphatase/phosphodiesterase family member 1/3: ENPP1, ENPP3; putative bifunctional nucleoside triphosphate pyrophosphatase / methyltransferase: ASMTL.
  CTP => CMP. CTP + H2O <=> CMP + Diphosphate (R00515, EC 3.6.1.9, 3.6.1.-). Catalysed by ectonucleotide pyrophosphatase/phosphodiesterase family member 1/3: ENPP1, ENPP3; putative bifunctional nucleoside triphosphate pyrophosphatase / methyltransferase: ASMTL.
  CTP => CDP. CTP + H2O <=> CDP + Orthophosphate (R00569, EC 3.6.1.5). Catalysed by apyrase: ENTPD3, ENTPD1, ENTPD8, 134523761, 134523764.
  XTP => Xanthosine 5'-phosphate. XTP + H2O <=> Xanthosine 5'-phosphate + Diphosphate (R02720, EC 3.6.1.66). Catalysed by XTP/dITP diphosphohydrolase: ITPA (134520001).
  dIDP <=> dITP. ATP + dIDP <=> ADP + dITP (R03530, EC 2.7.4.6). Catalysed by nucleoside-diphosphate kinase: NME6.
  dITP => 2'-Deoxyinosine 5'-phosphate. dITP + H2O <=> 2'-Deoxyinosine 5'-phosphate + Diphosphate (R03531, EC 3.6.1.66). Catalysed by XTP/dITP diphosphohydrolase: ITPA.
  2'-Deoxyinosine 5'-phosphate => Deoxyinosine. 2'-Deoxyinosine 5'-phosphate + H2O <=> Deoxyinosine + Orthophosphate (R12958, EC 3.1.3.5, 3.1.3.89). Catalysed by 5'-nucleotidase: NT5C1B, 134515324, NT5C2, NT5M, NT5C, NT5C1A, 134526601; 5'-deoxynucleotidase: HDDC2; 5'-nucleotidase: NT5E.
  Deoxyinosine <=> Hypoxanthine. Deoxyinosine + Orthophosphate <=> Hypoxanthine + 2-Deoxy-D-ribose 1-phosphate (R02748, EC 2.4.2.1). Catalysed by purine-nucleoside phosphorylase: PNP.
  ITP => IDP. ITP + H2O <=> IDP + Orthophosphate (R00719, EC 3.6.1.5). Catalysed by apyrase: ENTPD3, ENTPD1, ENTPD8, 134523761, 134523764.
  IDP <=> ITP. ATP + IDP <=> ADP + ITP (R00722, EC 2.7.4.6). Catalysed by nucleoside-diphosphate kinase: NME6.
  IDP => IMP. IDP + H2O <=> IMP + Orthophosphate (R00961, EC 3.6.1.5, 3.6.1.6). Catalysed by apyrase: ENTPD3, ENTPD1, ENTPD8, 134523761, 134523764; ectonucleoside triphosphate diphosphohydrolase 5/6: ENTPD6, ENTPD5; soluble calcium-activated nucleotidase 1: CANT1; ectonucleoside triphosphate diphosphohydrolase 4: ENTPD4.
  dAMP <=> dADP. ATP + dAMP <=> ADP + dADP (R01547, EC 2.7.4.3). Catalysed by adenylate kinase: AK7, AK5, AK4, AK8, AK1, AK2; adenylate kinase: AK6.
  dAMP => Deoxyadenosine. dAMP + H2O <=> Deoxyadenosine + Orthophosphate (R02088, EC 3.1.3.5, 3.1.3.89). Catalysed by 5'-nucleotidase: NT5C1B, 134515324, NT5C2, NT5M, NT5C, NT5C1A, 134526601; 5'-deoxynucleotidase: HDDC2; 5'-nucleotidase: NT5E.
  Deoxyadenosine => dAMP. ATP + Deoxyadenosine <=> ADP + dAMP (R02089, EC 2.7.1.76). Catalysed by deoxycitidine/deoxyadenosine/deoxyguanosine kinase: DCK, 134522035.
  Deoxyadenosine => Deoxyinosine. Deoxyadenosine + H2O <=> Deoxyinosine + Ammonia (R02556, EC 3.5.4.4). Catalysed by adenosine deaminase: ADA; adenosine deaminase CECR1: ADA2.
  Deoxyadenosine <=> Adenine. Deoxyadenosine + Orthophosphate <=> Adenine + 2-Deoxy-D-ribose 1-phosphate (R02557, EC 2.4.2.1). Catalysed by purine-nucleoside phosphorylase: PNP.

## Modules complete in this genome
  Adenine ribonucleotide biosynthesis, IMP => ADP,ATP (M00049)
  Guanine ribonucleotide biosynthesis, IMP => GDP,GTP (M00050)
  Pyrimidine ribonucleotide biosynthesis, UMP => UDP/UTP,CDP/CTP (M00052)
  Deoxyribonucleotide biosynthesis, ADP/GDP/CDP/UDP => dATP/dGTP/dCTP/dUTP (M00053)
  Pyrimidine deoxyribonucleotide biosynthesis, UDP => dTTP (M00938)
  Guanine ribonucleotide degradation, GMP => Urate (M00959)
  Adenine ribonucleotide degradation, AMP => Urate (M00958)
